One subsystem of phaeogem Phytophthora infestans, a genome-scale metabolic model of Phytophthora infestans: 6 reactions and 16 genes.

reaction | equation | compartment | EC | gene rule | PMID
3,4-Dihydroxy-2-butanone 4-phosphate synthase | D-ribulose 5-phosphate -> H+ + formate + 1-deoxy-L-glycero-tetrulose 4-phosphate | cytosol | - | (PITG_19448T0) or (PITG_14918T0 and PITG_14920T0) or (PITG_09579T0 and PITG_09637T0) or (PITG_16024T0) or (PITG_17993T0) | -
6,7-Dimethyl-8-(1-D-ribityl)lumazine:6,7-dimethyl-8-(1-D-ribityl) | 5-amino-6-(D-ribitylamino)uracil + 1-deoxy-L-glycero-tetrulose 4-phosphate -> H+ + 6,7-dimethyl-8-(1-D-ribityl)lumazine + phosphate + 2 H2O | cytosol | - | PITG_15629T0 and PITG_17133T0 | -
6,7-Dimethyl-8-(1-D-ribityl)lumazine:6,7-dimethyl-8-(1-D-ribityl) | 2 6,7-dimethyl-8-(1-D-ribityl)lumazine + H+ -> 5-amino-6-(D-ribitylamino)uracil + riboflavin | cytosol | - | (PITG_16024T0) or (PITG_15629T0 and PITG_17133T0) | -
ATP:FMN adenylyltransferase | FMN + ATP + H+ <-> FAD + diphosphate | cytosol | - | (PITG_02503T0) or (PITG_06845T0) or (PITG_02001T0 and PITG_02003T0) | -
2,5-diamino-6-(5-phosphoribitylamino)pyrimidin-4(3H)-one deaminase | H+ + 2,5-diamino-6-(5-phospho-D-ribitylamino)pyrimidin-4(3H)-one + H2O -> 5-amino-6-(5-phospho-D-ribitylamino)uracil + ammonium | cytosol | - | PITG_19147T0 | -
pyrimidine phosphatase | 5-amino-6-(5-phospho-D-ribitylamino)uracil + H2O -> 5-amino-6-(D-ribitylamino)uracil + phosphate | cytosol | - | PITG_07575T0 and PITG_19977T0 | -

Genes: PITG_19448T0, PITG_14918T0, PITG_14920T0, PITG_09579T0, PITG_09637T0, PITG_16024T0, PITG_17993T0, PITG_02503T0, PITG_06845T0, PITG_02001T0, PITG_02003T0, PITG_15629T0, PITG_17133T0, PITG_07575T0, PITG_19977T0, PITG_19147T0

Subsystem: flavin biosynthesis II (archaea)